A KEGG organism pathway
Organism: Chryseobacterium joostei (Prokaryotes > Bacteria > Bacteroidota > Chryseobacterium) (part 2 of 2)
Derived from the reference map by orthology, which does not show that the pathway is active here.

## Further reactions
* D-Mannose 6-phosphate <=> D-Mannose 1-phosphate (R01818, EC 5.4.2.8). Catalysed by phosphomannomutase: glmM (EG359_14480).
* D-Mannose 1-phosphate <=> GDP-mannose. GTP + D-Mannose 1-phosphate <=> Diphosphate + GDP-mannose (R00885, EC 2.7.7.13). Catalysed by mannose-1-phosphate guanylyltransferase: EG359_14920.
* Anthraniloyl-CoA <=> 2-Methylquinolin-4-ol. Anthraniloyl-CoA + 2 Malonyl-CoA <=> 2-Methylquinolin-4-ol + 3 CO2 + 3 CoA (R12049, EC 2.3.1.-). Catalysed by acyl carrier protein: EG359_07625, EG359_09410, EG359_12110, EG359_13060, EG359_13130, EG359_16200.
* Indoleglycerol phosphate <=> Indole. Indoleglycerol phosphate <=> Indole + D-Glyceraldehyde 3-phosphate (R02340, EC 4.2.1.20). Catalysed by tryptophan synthase alpha chain: EG359_22060; tryptophan synthase beta chain: trpB.
* L-Methionine <=> S-Adenosyl-L-methionine. Orthophosphate + Diphosphate + S-Adenosyl-L-methionine <=> ATP + L-Methionine + H2O (R00177, EC 2.5.1.6). Catalysed by S-adenosylmethionine synthetase: EG359_13265.
* alpha-Carotene <=> Zeinoxanthin. alpha-Carotene + 2 Reduced ferredoxin + H+ + Oxygen <=> Zeinoxanthin + 2 Oxidized ferredoxin + H2O (R07530, EC 1.14.15.24). Catalysed by beta-carotene 3-hydroxylase: EG359_04950.
* Canthaxanthin <=> Phoenicoxanthin. Canthaxanthin + 2 Reduced ferredoxin + H+ + Oxygen <=> Phoenicoxanthin + 2 Oxidized ferredoxin + H2O (R07568, EC 1.14.15.24). Catalysed by beta-carotene 3-hydroxylase: EG359_04950.
* Phoenicoxanthin <=> Astaxanthin. Phoenicoxanthin + 2 Reduced ferredoxin + H+ + Oxygen <=> Astaxanthin + 2 Oxidized ferredoxin + H2O (R07572, EC 1.14.15.24). Catalysed by beta-carotene 3-hydroxylase: EG359_04950.
* L-Arogenate <=> L-Phenylalanine. L-Arogenate <=> L-Phenylalanine + H2O + CO2 (R00691, EC 4.2.1.51). Catalysed by prephenate dehydratase: pheA.
* Cadaverine => N-Hydroxycadaverine. Cadaverine + FADH2 + Oxygen <=> N-Hydroxycadaverine + FAD + H2O (R13598, EC 1.14.13.-). Catalysed by putrescine/cadaverine/1,3-diaminopropane N-hydroxylase: EG359_03170.
* trans,trans-Farnesyl diphosphate <=> di-trans,poly-cis-Undecaprenyl diphosphate. trans,trans-Farnesyl diphosphate + 8 Isopentenyl diphosphate <=> di-trans,poly-cis-Undecaprenyl diphosphate + 8 Diphosphate (R06447, EC 2.5.1.31). Catalysed by undecaprenyl diphosphate synthase: EG359_12925.
* trans,trans-Farnesyl diphosphate <=> all-trans-Octaprenyl diphosphate. trans,trans-Farnesyl diphosphate + 5 Isopentenyl diphosphate <=> all-trans-Octaprenyl diphosphate + 5 Diphosphate (R09248, EC 2.5.1.90). Catalysed by octaprenyl-diphosphate synthase: EG359_07340.
* Acyl-carrier protein + Malonyl-CoA <=> Malonyl-[acyl-carrier protein]. Malonyl-CoA + Acyl-carrier protein <=> CoA + Malonyl-[acyl-carrier protein] (R01626, EC 2.3.1.39). Catalysed by [acyl-carrier-protein] S-malonyltransferase: fabD (EG359_16420).
* Acetyl-CoA <=> Malonyl-CoA. ATP + Acetyl-CoA + HCO3- <=> ADP + Orthophosphate + Malonyl-CoA (R00742, EC 6.4.1.2). Catalysed by acetyl-CoA carboxylase, biotin carboxylase subunit: accC (EG359_12510); acetyl-CoA carboxylase carboxyl transferase subunit alpha: EG359_12575; acetyl-CoA carboxylase carboxyl transferase subunit beta: accD (EG359_15000); acetyl-CoA carboxylase biotin carboxyl carrier protein: accB (EG359_12505).
* Acetaldehyde <=> Acetate. Acetaldehyde + NAD+ + H2O <=> Acetate + NADH + H+ (R00710, EC 1.2.1.3). Catalysed by aldehyde dehydrogenase (NAD+): EG359_04180, EG359_07955.
* Acetate <=> Acetyl-CoA. ATP + Acetate + CoA <=> AMP + Diphosphate + Acetyl-CoA (R00235, EC 6.2.1.1). Catalysed by acetyl-CoA synthetase: acs (EG359_00365).
* Propanoyl-CoA + Acetyl-CoA <=> 2-Methylacetoacetyl-CoA. Propanoyl-CoA + Acetyl-CoA <=> CoA + 2-Methylacetoacetyl-CoA (R00927, EC 2.3.1.16). Catalysed by acetyl-CoA acyltransferase: EG359_02035.
* cis-beta-D-Glucosyl-2-hydroxycinnamate <=> cis-2-Hydroxycinnamate. cis-beta-D-Glucosyl-2-hydroxycinnamate + H2O <=> cis-2-Hydroxycinnamate + D-Glucose (R04998, EC 3.2.1.21). Catalysed by beta-glucosidase: bglX (EG359_05520), EG359_07440.
* Acetaldehyde <=> Acetate. Acetaldehyde + NADP+ + H2O <=> Acetate + NADPH + H+ (R00711, EC 1.2.1.-). Catalysed by aldehyde dehydrogenase: EG359_08495.
* Malonyl-CoA <=> Dodecanoyl-[acyl-carrier protein]. Malonyl-CoA + Acetyl-CoA <=> Dodecanoyl-[acyl-carrier protein] (R11671). Catalysed by 3-oxoacyl-[acyl-carrier protein] reductase: EG359_00665, EG359_06775, fabG (EG359_13140), fabG (EG359_14735); enoyl-[acyl-carrier protein] reductase I: EG359_01485; [acyl-carrier-protein] S-malonyltransferase: fabD.
* L-Aspartate <=> Oxaloacetate. L-Aspartate + 2-Oxoglutarate <=> Oxaloacetate + L-Glutamate (R00355, EC 2.6.1.1). Catalysed by aspartate aminotransferase: EG359_01410, EG359_03790, EG359_10555.
* Oxaloacetate <=> Phosphoenolpyruvate. ATP + Oxaloacetate <=> ADP + Phosphoenolpyruvate + CO2 (R00341, EC 4.1.1.49). Catalysed by phosphoenolpyruvate carboxykinase (ATP): pckA (EG359_16430).
* Pyruvate <=> Phosphoenolpyruvate. ATP + Pyruvate <=> ADP + Phosphoenolpyruvate (R00200, EC 2.7.1.40). Catalysed by pyruvate kinase: pyk (EG359_12130).
* Pyruvate <=> Acetyl-CoA. Pyruvate + CoA + NAD+ <=> Acetyl-CoA + CO2 + NADH + H+ (R00209, EC 1.2.1.104). Catalysed by pyruvate dehydrogenase E1 component subunit alpha: pdhA (EG359_01685); pyruvate dehydrogenase E1 component subunit beta: EG359_09935; dihydrolipoyl dehydrogenase: lpdA; pyruvate dehydrogenase E2 component (dihydrolipoyllysine-residue acetyltransferase): EG359_01690.
* Sinapyl alcohol <=> Syringyl lignin (R03919, EC 1.11.1.21). Catalysed by catalase-peroxidase: katG (EG359_10470).
* L-Tyrosine <=> 3-(4-Hydroxyphenyl)pyruvate. L-Tyrosine + 2-Oxoglutarate <=> 3-(4-Hydroxyphenyl)pyruvate + L-Glutamate (R00734, EC 2.6.1.1, 2.6.1.9). Catalysed by aspartate aminotransferase: EG359_01410, EG359_03790, EG359_10555; histidinol-phosphate aminotransferase: hisC.
* Coniferyl alcohol <=> Guaiacyl lignin (R02596, EC 1.11.1.21). Catalysed by catalase-peroxidase: katG.
* 4-Coumaryl alcohol <=> p-Hydroxyphenyl lignin (R04007, EC 1.11.1.21). Catalysed by catalase-peroxidase: katG.
* Dimethylallyl diphosphate <=> tRNA containing 6-isopentenyladenosine. Dimethylallyl diphosphate + tRNA adenine <=> Diphosphate + tRNA containing 6-isopentenyladenosine (R01122, EC 2.5.1.75). Catalysed by tRNA dimethylallyltransferase: miaA (EG359_10795).
* Menaquinone <=> Menaquinol. Menaquinone + H+ + NADH <=> Menaquinol + NAD+ (R02964, EC 1.6.5.2). Catalysed by NAD(P)H dehydrogenase (quinone): EG359_07730; NAD(P)H dehydrogenase (quinone): EG359_02960.
* Phylloquinol <=> Phylloquinone. Phylloquinone + NADH + H+ <=> Phylloquinol + NAD+ (R03816, EC 1.6.5.2). Catalysed by NAD(P)H dehydrogenase (quinone): EG359_07730; NAD(P)H dehydrogenase (quinone): EG359_02960.
* 2-Oxoglutarate <=> Succinyl-CoA. 2-Oxoglutarate + CoA + NAD+ <=> Succinyl-CoA + CO2 + NADH + H+ (R08549, EC 1.2.1.105). Catalysed by 2-oxoglutarate dehydrogenase E1 component: EG359_04215; dihydrolipoyl dehydrogenase: lpdA; 2-oxoglutarate dehydrogenase E2 component (dihydrolipoamide succinyltransferase): EG359_04115, odhB (EG359_04210).
* N-Acetyl-L-glutamate <=> N-Acetyl-L-glutamate 5-phosphate. ATP + N-Acetyl-L-glutamate <=> ADP + N-Acetyl-L-glutamate 5-phosphate (R02649, EC 2.7.2.8). Catalysed by acetylglutamate kinase: argB (EG359_00435).
* Links L-2,4-Diaminobutanoate and 1,3-Diaminopropane. L-2,4-Diaminobutanoate <=> 1,3-Diaminopropane + CO2 (R07650, EC 4.1.1.86). Catalysed by L-2,4-diaminobutyrate decarboxylase: EG359_03160.
* Uroporphyrinogen I <=> Coproporphyrinogen I. Uroporphyrinogen I <=> Coproporphyrinogen I + 4 CO2 (R04972, EC 4.1.1.37). Catalysed by uroporphyrinogen decarboxylase: hemE.
* Heme <=> Biliverdin-IX-delta. Heme + 3 Reduced acceptor + 3 Oxygen <=> Biliverdin-IX-delta + CO + Fe2+ + 3 Acceptor + 3 H2O (R11816, EC 1.14.99.58). Catalysed by heme oxygenase (biliverdin-IX-beta and delta-forming): EG359_08020.
* 3-Phospho-D-glycerate <=> 3-Phospho-D-glyceroyl phosphate. ATP + 3-Phospho-D-glycerate <=> ADP + 3-Phospho-D-glyceroyl phosphate (R01512, EC 2.7.2.3). Catalysed by phosphoglycerate kinase: pgk (EG359_14680).
* 3-Phospho-D-glycerate <=> 3-Phosphonooxypyruvate. 3-Phospho-D-glycerate + NAD+ <=> 3-Phosphonooxypyruvate + NADH + H+ (R01513, EC 1.1.1.95). Catalysed by D-3-phosphoglycerate dehydrogenase / 2-oxoglutarate reductase: EG359_01360, EG359_13315, EG359_22305.
* L-Serine <=> Pyruvate. L-Serine <=> Pyruvate + Ammonia (R00220, EC 4.3.1.17, 4.3.1.19). Catalysed by L-serine dehydratase: EG359_21155; threonine dehydratase: ilvA (EG359_21360).
* O-Phospho-L-serine <=> 3-Phosphonooxypyruvate. O-Phospho-L-serine + 2-Oxoglutarate <=> 3-Phosphonooxypyruvate + L-Glutamate (R04173, EC 2.6.1.52). Catalysed by phosphoserine aminotransferase: serC (EG359_01365).
* L-Serine <=> L-Cysteine. L-Serine + Hydrogen sulfide <=> L-Cysteine + H2O (R00891, EC 4.2.1.22). Catalysed by cystathionine beta-synthase: EG359_03700, EG359_08460.
* L-Serine <=> L-Cystathionine. L-Serine + L-Homocysteine <=> L-Cystathionine + H2O (R01290, EC 4.2.1.22). Catalysed by cystathionine beta-synthase: EG359_03700, EG359_08460.
* L-Cystathionine <=> L-Cysteine. L-Cystathionine + H2O <=> L-Cysteine + Ammonia + 2-Oxobutanoate (R01001, EC 4.4.1.1). Catalysed by cystathionine gamma-lyase: EG359_08755.
* L-Homocysteine <=> L-Methionine. 5-Methyltetrahydrofolate + L-Homocysteine <=> Tetrahydrofolate + L-Methionine (R00946, EC 2.1.1.13). Catalysed by 5-methyltetrahydrofolate--homocysteine methyltransferase: EG359_17210, metH (EG359_17220).
* 2-(2'-Methylthio)ethylmalic acid <=> 3-(2'-Methylthio)ethylmalic acid (R08620, EC 4.2.1.170). Catalysed by 3-isopropylmalate/(R)-2-methylmalate dehydratase large subunit: leuC.
* 2-Oxo-5-methylthiopentanoic acid <=> Homomethionine. 2-Oxo-5-methylthiopentanoic acid + L-Amino acid <=> Homomethionine + 2-Oxo acid (R08622, EC 2.6.1.-). Catalysed by branched-chain amino acid aminotransferase: EG359_01305, ilvE.
* L-Homocysteine <=> L-Methionine. 5-Methyltetrahydropteroyltri-L-glutamate + L-Homocysteine <=> Tetrahydropteroyltri-L-glutamate + L-Methionine (R04405, EC 2.1.1.14). Catalysed by 5-methyltetrahydropteroyltriglutamate--homocysteine methyltransferase: EG359_03500.
* 2-Phospho-D-glycerate <=> Phosphoenolpyruvate. 2-Phospho-D-glycerate <=> Phosphoenolpyruvate + H2O (R00658, EC 4.2.1.11). Catalysed by enolase 1/2/3: EG359_16985.
* 2-Phospho-D-glycerate <=> 3-Phospho-D-glycerate (R01518, EC 5.4.2.11, 5.4.2.12). Catalysed by 2,3-bisphosphoglycerate-dependent phosphoglycerate mutase: EG359_03010; 2,3-bisphosphoglycerate-independent phosphoglycerate mutase: EG359_01555.
* Ammonia <=> L-Glutamine. L-Glutamine + H2O <=> L-Glutamate + Ammonia (R00256, EC 3.5.1.2, 6.3.5.5). Catalysed by glutaminase: glsA (EG359_07610); carbamoyl-phosphate synthase large subunit: EG359_00470; carbamoyl-phosphate synthase small subunit: EG359_00460.
* L-Proline <=> (S)-1-Pyrroline-5-carboxylate. L-Proline + NAD+ <=> (S)-1-Pyrroline-5-carboxylate + NADH + H+ (R01248, EC 1.5.1.2). Catalysed by pyrroline-5-carboxylate reductase: EG359_10590.
* L-Proline <=> (S)-1-Pyrroline-5-carboxylate. L-Proline + NADP+ <=> (S)-1-Pyrroline-5-carboxylate + NADPH + H+ (R01251, EC 1.5.1.2). Catalysed by pyrroline-5-carboxylate reductase: EG359_10590.
* L-Proline <=> (S)-1-Pyrroline-5-carboxylate. L-Proline + Quinone <=> (S)-1-Pyrroline-5-carboxylate + Hydroquinone (R01253, EC 1.5.5.2). Catalysed by proline dehydrogenase: EG359_03935, EG359_17175.
* ATP + Glycerol <=> ADP + sn-Glycerol 3-phosphate (R00847, EC 2.7.1.30). Catalysed by glycerol kinase: glpK (EG359_16815).
* Links D-Glyceraldehyde and D-Glycerate. D-Glyceraldehyde + NAD+ + H2O <=> D-Glycerate + NADH + H+ (R01752, EC 1.2.1.3). Catalysed by aldehyde dehydrogenase (NAD+): EG359_04180, EG359_07955.
* CDP-diacylglycerol <=> Phosphatidylserine. CDP-diacylglycerol + L-Serine <=> CMP + Phosphatidylserine (R01800, EC 2.7.8.8). Catalysed by CDP-diacylglycerol---serine O-phosphatidyltransferase: EG359_09950.
* Phosphatidylserine <=> Phosphatidylethanolamine. Phosphatidylserine <=> Phosphatidylethanolamine + CO2 (R02055, EC 4.1.1.65). Catalysed by phosphatidylserine decarboxylase: EG359_15925.
* Phosphatidate <=> CDP-diacylglycerol. CTP + Phosphatidate <=> Diphosphate + CDP-diacylglycerol (R01799, EC 2.7.7.41). Catalysed by phosphatidate cytidylyltransferase: EG359_11475, EG359_15920.
* Phosphatidate <=> 1-Acyl-sn-glycerol 3-phosphate. Phosphatidate + CoA <=> 1-Acyl-sn-glycerol 3-phosphate + Acyl-CoA (R02241, EC 2.3.1.51). Catalysed by 1-acyl-sn-glycerol-3-phosphate acyltransferase: EG359_18080.
* Phosphatidylcholine <=> 1,2-Diacyl-sn-glycerol. Phosphatidylcholine + H2O <=> 1,2-Diacyl-sn-glycerol + Choline phosphate (R01312, EC 3.1.4.3). Catalysed by phospholipase C: EG359_12825.
* 1,2-Diacyl-sn-glycerol <=> Phosphatidate. ATP + 1,2-Diacyl-sn-glycerol <=> ADP + Phosphatidate (R02240, EC 2.7.1.107). Catalysed by diacylglycerol kinase (ATP): EG359_05455.
* Phosphatidylethanolamine <=> 1,2-Diacyl-sn-glycerol. Phosphatidylethanolamine + H2O <=> 1,2-Diacyl-sn-glycerol + Ethanolamine phosphate (R02052, EC 3.1.4.3). Catalysed by phospholipase C: EG359_12825.
* ADP <=> ATP. ATP + NDP <=> ADP + Nucleoside triphosphate (R00331, EC 2.7.4.6). Catalysed by nucleoside-diphosphate kinase: EG359_01260.
* L-Ornithine <=> L-Glutamate 5-semialdehyde. L-Ornithine + 2-Oxoglutarate <=> L-Glutamate 5-semialdehyde + L-Glutamate (R00667, EC 2.6.1.13). Catalysed by ornithine--oxo-acid transaminase: rocD (EG359_12525).
* N-Acetyl-L-glutamate 5-semialdehyde <=> N-Acetyl-L-glutamate 5-phosphate. N-Acetyl-L-glutamate 5-semialdehyde + Orthophosphate + NADP+ <=> N-Acetyl-L-glutamate 5-phosphate + NADPH + H+ (R03443, EC 1.2.1.38). Catalysed by N-acetyl-gamma-glutamyl-phosphate reductase: EG359_00420.
* S-Adenosylmethioninamine + Putrescine <=> Spermidine. S-Adenosylmethioninamine + Putrescine <=> 5'-Methylthioadenosine + Spermidine (R01920, EC 2.5.1.16). Catalysed by spermidine synthase: EG359_17040.
* sn-Glycerol 3-phosphate <=> Glycerone phosphate. sn-Glycerol 3-phosphate + NAD+ <=> Glycerone phosphate + NADH + H+ (R00842, EC 1.1.1.94). Catalysed by glycerol-3-phosphate dehydrogenase (NAD(P)+): EG359_18920.
* sn-Glycerol 3-phosphate <=> Glycerone phosphate. sn-Glycerol 3-phosphate + NADP+ <=> Glycerone phosphate + NADPH + H+ (R00844, EC 1.1.1.94). Catalysed by glycerol-3-phosphate dehydrogenase (NAD(P)+): EG359_18920.
* sn-Glycerol 3-phosphate <=> Glycerone phosphate. sn-Glycerol 3-phosphate + FAD <=> Glycerone phosphate + FADH2 (R00848, EC 1.1.5.3). Catalysed by glycerol-3-phosphate dehydrogenase: EG359_16820.
* D-Ribulose 5-phosphate <=> D-Xylulose 5-phosphate (R01529, EC 5.1.3.1). Catalysed by ribulose-phosphate 3-epimerase: EG359_01280.
* 2-Polyprenyl-6-methoxy-1,4-benzoquinone <=> 2-Polyprenyl-3-methyl-6-methoxy-1,4-benzoquinone. 2-Polyprenyl-6-methoxy-1,4-benzoquinone + S-Adenosyl-L-methionine <=> 2-Polyprenyl-3-methyl-6-methoxy-1,4-benzoquinone + S-Adenosyl-L-homocysteine (R08774). Catalysed by demethylmenaquinone methyltransferase / 2-methoxy-6-polyprenyl-1,4-benzoquinol methylase: ubiE.
* D-Fructose 6-phosphate <=> D-Fructose 1,6-bisphosphate. ATP + D-Fructose 6-phosphate <=> ADP + D-Fructose 1,6-bisphosphate (R00756, EC 2.7.1.11). Catalysed by 6-phosphofructokinase 1: pfkA (EG359_11080); 6-phosphofructokinase 2: EG359_06580.
* D-Fructose 1,6-bisphosphate <=> Glycerone phosphate + D-Glyceraldehyde 3-phosphate (R01068, EC 4.1.2.13). Catalysed by fructose-bisphosphate aldolase, class II: fbaA (EG359_15005).
* D-Glyceraldehyde 3-phosphate <=> Glycerone phosphate (R01015, EC 5.3.1.1). Catalysed by triosephosphate isomerase (TIM): EG359_21300.
* D-Glyceraldehyde 3-phosphate <=> 3-Phospho-D-glyceroyl phosphate. D-Glyceraldehyde 3-phosphate + Orthophosphate + NAD+ <=> 3-Phospho-D-glyceroyl phosphate + NADH + H+ (R01061, EC 1.2.1.12). Catalysed by glyceraldehyde 3-phosphate dehydrogenase (phosphorylating): gap (EG359_11085).
* D-Glyceraldehyde 3-phosphate + D-Fructose 6-phosphate <=> D-Erythrose 4-phosphate + D-Xylulose 5-phosphate. D-Fructose 6-phosphate + D-Glyceraldehyde 3-phosphate <=> D-Erythrose 4-phosphate + D-Xylulose 5-phosphate (R01067, EC 2.2.1.1). Catalysed by transketolase: EG359_19420, EG359_19425.
* D-Glyceraldehyde 3-phosphate + Sedoheptulose 7-phosphate <=> D-Xylulose 5-phosphate + D-Ribose 5-phosphate. Sedoheptulose 7-phosphate + D-Glyceraldehyde 3-phosphate <=> D-Ribose 5-phosphate + D-Xylulose 5-phosphate (R01641, EC 2.2.1.1). Catalysed by transketolase: EG359_19420, EG359_19425.
* D-Ribose 5-phosphate <=> 5-Phospho-alpha-D-ribose 1-diphosphate. ATP + D-Ribose 5-phosphate <=> AMP + 5-Phospho-alpha-D-ribose 1-diphosphate (R01049, EC 2.7.6.1). Catalysed by ribose-phosphate pyrophosphokinase: EG359_15520.
* D-Ribose 5-phosphate <=> D-Ribulose 5-phosphate (R01056, EC 5.3.1.6). Catalysed by ribose 5-phosphate isomerase B: rpiB (EG359_14675).
* D-Glyceraldehyde 3-phosphate + Sedoheptulose 7-phosphate <=> D-Erythrose 4-phosphate + D-Fructose 6-phosphate. Sedoheptulose 7-phosphate + D-Glyceraldehyde 3-phosphate <=> D-Erythrose 4-phosphate + D-Fructose 6-phosphate (R08575, EC 2.2.1.2). Catalysed by transaldolase: fsa (EG359_04560).
* D-Fructose 6-phosphate <=> D-Fructose 1,6-bisphosphate. D-Fructose 1,6-bisphosphate + H2O <=> D-Fructose 6-phosphate + Orthophosphate (R00762, EC 3.1.3.11). Catalysed by fructose-1,6-bisphosphatase I: EG359_08360.
* 2-Oxoadipate <=> Glutaryl-CoA. 2-Oxoadipate + CoA + NAD+ <=> Glutaryl-CoA + CO2 + NADH + H+ (R01933, EC 1.2.1.-). Catalysed by dihydrolipoyl dehydrogenase: lpdA; 2-oxoglutarate dehydrogenase E2 component (dihydrolipoamide succinyltransferase): EG359_04115, odhB.
* Glutaryl-CoA <=> Crotonoyl-CoA. Glutaryl-CoA + Electron-transferring flavoprotein <=> Crotonoyl-CoA + Reduced electron-transferring flavoprotein + CO2 (R02488, EC 1.3.8.6). Catalysed by glutaryl-CoA dehydrogenase: EG359_01450, EG359_13550.
* Indole <=> L-Tryptophan. L-Serine + Indole <=> L-Tryptophan + H2O (R00674, EC 4.2.1.20). Catalysed by tryptophan synthase alpha chain: EG359_22060; tryptophan synthase beta chain: trpB.
* S-Adenosyl-L-methionine <=> S-Adenosylmethioninamine. S-Adenosyl-L-methionine + H+ <=> S-Adenosylmethioninamine + CO2 (R00178, EC 4.1.1.50). Catalysed by S-adenosylmethionine decarboxylase: EG359_17020.
* L-Arginine <=> Agmatine. L-Arginine <=> Agmatine + CO2 (R00566, EC 4.1.1.19). Catalysed by arginine decarboxylase: EG359_09185.
* Agmatine <=> Putrescine. Agmatine + H2O <=> Putrescine + Urea (R01157, EC 3.5.3.11). Catalysed by agmatinase: speB (EG359_09175).
* Agmatine <=> N-Carbamoylputrescine. Agmatine + H2O <=> N-Carbamoylputrescine + Ammonia (R01416, EC 3.5.3.12). Catalysed by agmatine deiminase: EG359_11385.
* Prephenate <=> 3-(4-Hydroxyphenyl)pyruvate. Prephenate + NAD+ <=> 3-(4-Hydroxyphenyl)pyruvate + CO2 + NADH + H+ (R01728, EC 1.3.1.12). Catalysed by prephenate dehydrogenase: EG359_21180.
* Isocitrate <=> Oxalosuccinate. Isocitrate + NADP+ <=> Oxalosuccinate + NADPH + H+ (R01899, EC 1.1.1.42). Catalysed by isocitrate dehydrogenase: EG359_05290.
* Oxalosuccinate <=> 2-Oxoglutarate. Oxalosuccinate <=> 2-Oxoglutarate + CO2 (R00268, EC 1.1.1.42). Catalysed by isocitrate dehydrogenase: EG359_05290.
* (S)-Malate <=> Oxaloacetate. (S)-Malate + Quinone <=> Oxaloacetate + Hydroquinone (R00361, EC 1.1.5.4). Catalysed by malate dehydrogenase (quinone): mqo (EG359_18940).
* (S)-Malate <=> Fumarate. (S)-Malate <=> Fumarate + H2O (R01082, EC 4.2.1.2). Catalysed by fumarate hydratase, class I: EG359_13715; fumarate hydratase, class II: fumC (EG359_13720).
* D-Glucose 1-phosphate <=> alpha-D-Glucose 6-phosphate (R00959, EC 5.4.2.2). Catalysed by phosphoglucomutase: EG359_03800.
* alpha-D-Glucose 6-phosphate <=> beta-D-Glucose 6-phosphate (R02739, EC 5.3.1.9). Catalysed by glucose-6-phosphate isomerase: EG359_13575.
* alpha-D-Glucose 6-phosphate <=> beta-D-Fructose 6-phosphate (R02740, EC 5.3.1.9). Catalysed by glucose-6-phosphate isomerase: EG359_13575.
* alpha-D-Glucose 6-phosphate <=> D-Fructose 6-phosphate (R13199, EC 5.3.1.9). Catalysed by glucose-6-phosphate isomerase: EG359_13575.
* D-Glucose 1-phosphate <=> D-Glucose 6-phosphate (R08639, EC 5.4.2.2). Catalysed by phosphoglucomutase: EG359_03800.
* D-Glucose 6-phosphate <=> D-Glucose. ATP + D-Glucose <=> ADP + D-Glucose 6-phosphate (R00299, EC 2.7.1.2). Catalysed by glucokinase: EG359_21130; glucokinase: EG359_14140.
* D-Glucono-1,5-lactone <=> D-Gluconic acid. D-Glucono-1,5-lactone + H2O <=> D-Gluconic acid (R01519, EC 3.1.1.17). Catalysed by gluconolactonase: EG359_21715.
* D-Glucose 6-phosphate <=> D-Fructose 6-phosphate (R00771, EC 5.3.1.9). Catalysed by glucose-6-phosphate isomerase: EG359_13575.
* Starch <=> D-Glucose 1-phosphate. Starch + Orthophosphate <=> Amylose + D-Glucose 1-phosphate (R02111, EC 2.4.1.1). Catalysed by glycogen phosphorylase: glgP (EG359_19055); 4-alpha-glucanotransferase: EG359_17580.
* Starch <=> Maltose + Dextrin. Starch <=> Dextrin + Maltose (R02112, EC 3.2.1.1). Catalysed by alpha-amylase: EG359_08560, EG359_10485, EG359_11810.
* Maltodextrin <=> Maltose. Maltodextrin + H2O <=> Maltose (R11262, EC 3.2.1.1). Catalysed by alpha-amylase: EG359_08560, EG359_10485, EG359_11810.
* alpha,alpha-Trehalose <=> D-Glucose. alpha,alpha-Trehalose + H2O <=> 2 D-Glucose (R00010, EC 3.2.1.28). Catalysed by alpha,alpha-trehalase: EG359_10755.
* L-Homoserine <=> O-Succinyl-L-homoserine. Succinyl-CoA + L-Homoserine <=> CoA + O-Succinyl-L-homoserine (R01777, EC 2.3.1.46). Catalysed by homoserine O-acetyltransferase/O-succinyltransferase: EG359_17190.
* Succinate <=> Succinyl-CoA. ATP + Succinate + CoA <=> ADP + Orthophosphate + Succinyl-CoA (R00405, EC 6.2.1.5). Catalysed by succinyl-CoA synthetase alpha subunit: sucD (EG359_09285); succinyl-CoA synthetase beta subunit: EG359_11015.
* Succinate <=> Fumarate. Quinone + Succinate <=> Hydroquinone + Fumarate (R02164, EC 1.3.5.1). Catalysed by succinate dehydrogenase flavoprotein subunit: EG359_08855, EG359_12210; succinate dehydrogenase iron-sulfur subunit: EG359_08860, EG359_12205; succinate dehydrogenase cytochrome b subunit: EG359_08850, EG359_12215.
* Succinate <=> Succinyl-CoA. Succinyl-CoA + Acetate <=> Acetyl-CoA + Succinate (R10343, EC 2.8.3.18). Catalysed by succinyl-CoA:acetate CoA-transferase: EG359_19665.
* L-Threonine <=> Glycine. L-Threonine <=> Glycine + Acetaldehyde (R00751, EC 4.1.2.48). Catalysed by threonine aldolase: EG359_03590.
* L-Threonine <=> 2-Oxobutanoate. L-Threonine <=> 2-Oxobutanoate + Ammonia (R00996, EC 4.3.1.19). Catalysed by threonine dehydratase: ilvA.
* Links Echinenone and 3'-Hydroxyechinenone. Echinenone + 2 Reduced ferredoxin + H+ + Oxygen <=> 3'-Hydroxyechinenone + 2 Oxidized ferredoxin + H2O (R07561, EC 1.14.15.24). Catalysed by beta-carotene 3-hydroxylase: EG359_04950.
* Links 3'-Hydroxyechinenone and Adonixanthin. 3'-Hydroxyechinenone + 2 Reduced ferredoxin + H+ + Oxygen <=> Adonixanthin + 2 Oxidized ferredoxin + H2O (R07569, EC 1.14.15.24). Catalysed by beta-carotene 3-hydroxylase: EG359_04950.
* Echinenone <=> 3-Hydroxyechinenone. Echinenone + 2 Reduced ferredoxin + H+ + Oxygen <=> 3-Hydroxyechinenone + 2 Oxidized ferredoxin + H2O (R07562, EC 1.14.15.24). Catalysed by beta-carotene 3-hydroxylase: EG359_04950.
* 3-Hydroxyechinenone <=> Adonixanthin. 3-Hydroxyechinenone + 2 Reduced ferredoxin + H+ + Oxygen <=> Adonixanthin + 2 Oxidized ferredoxin + H2O (R07570, EC 1.14.15.24). Catalysed by beta-carotene 3-hydroxylase: EG359_04950.
* Penicillin <=> Penicilloic acid. Penicillin + H2O <=> Penicilloic acid (R06363, EC 3.5.2.6). Catalysed by beta-lactamase class A: bla (EG359_03900), bla (EG359_07170).
* Fe-coproporphyrin III <=> Coproporphyrin III. Fe-coproporphyrin III + 2 H+ <=> Coproporphyrin III + Fe2+ (R11329, EC 4.99.1.9). Catalysed by protoporphyrin/coproporphyrin ferrochelatase: EG359_04920, EG359_10730.
* Aminofructose 6-phosphate <=> Iminoerythrose 4-phosphate. Aminofructose 6-phosphate + D-Ribose 5-phosphate <=> Iminoerythrose 4-phosphate + Sedoheptulose 7-phosphate (R06590, EC 2.2.1.1). Catalysed by transketolase: EG359_19420, EG359_19425.
* AMP <=> ADP. ATP + AMP <=> 2 ADP (R00127, EC 2.7.4.3). Catalysed by adenylate kinase: EG359_20320.
* IMP <=> 1-(5'-Phosphoribosyl)-5-formamido-4-imidazolecarboxamide. IMP + H2O <=> 1-(5'-Phosphoribosyl)-5-formamido-4-imidazolecarboxamide (R01127, EC 3.5.4.10). Catalysed by phosphoribosylaminoimidazolecarboxamide formyltransferase / IMP cyclohydrolase: purH (EG359_00135).
* IMP <=> Xanthosine 5'-phosphate. IMP + NAD+ + H2O <=> Xanthosine 5'-phosphate + NADH + H+ (R01130, EC 1.1.1.205). Catalysed by IMP dehydrogenase: guaB (EG359_12725).
* Xanthosine 5'-phosphate <=> Xanthine. Xanthosine 5'-phosphate + Diphosphate <=> Xanthine + 5-Phospho-alpha-D-ribose 1-diphosphate (R02142, EC 2.4.2.8). Catalysed by hypoxanthine phosphoribosyltransferase: EG359_20325.
* Xanthosine 5'-phosphate <=> Xanthosine. Xanthosine 5'-phosphate + H2O <=> Xanthosine + Orthophosphate (R02719, EC 3.1.3.5). Catalysed by 5'-nucleotidase: EG359_10970, EG359_18980; 5'/3'-nucleotidase: surE (EG359_14760).
* Xanthosine <=> Xanthine. Xanthosine + Orthophosphate <=> Xanthine + alpha-D-Ribose 1-phosphate (R02297, EC 2.4.2.1). Catalysed by purine-nucleoside phosphorylase: EG359_11790; purine-nucleoside phosphorylase: deoD (EG359_18670).
* L-Asparagine <=> L-Aspartate. L-Asparagine + H2O <=> L-Aspartate + Ammonia (R00485, EC 3.5.1.1). Catalysed by L-asparaginase: EG359_19300; L-asparaginase / beta-aspartyl-peptidase: EG359_04300.
* Sulfate <=> Adenylyl sulfate. ATP + Sulfate <=> Diphosphate + Adenylyl sulfate (R00529, EC 2.7.7.4). Catalysed by sulfate adenylyltransferase subunit 1: EG359_03405; sulfate adenylyltransferase subunit 2: cysD (EG359_03400).
* L-Asparagine <=> L-Aspartate. ATP + L-Aspartate + L-Glutamine + H2O <=> AMP + Diphosphate + L-Asparagine + L-Glutamate (R00578, EC 6.3.5.4). Catalysed by asparagine synthase (glutamine-hydrolysing): asnB (EG359_16260), EG359_19490.
* N-Acetylornithine <=> L-Ornithine. N-Acetylornithine + H2O <=> Acetate + L-Ornithine (R00669, EC 3.5.1.16). Catalysed by acetylornithine deacetylase: EG359_00440.
* Ethanol <=> Acetaldehyde. Ethanol + NADP+ <=> Acetaldehyde + NADPH + H+ (R00746, EC 1.1.1.2). Catalysed by alcohol dehydrogenase (NADP+): EG359_11830.
* Ethanol <=> Acetaldehyde. Ethanol + NAD+ <=> Acetaldehyde + NADH + H+ (R00754, EC 1.1.1.1). Catalysed by alcohol dehydrogenase: EG359_19690; alcohol dehydrogenase, propanol-preferring: adhP (EG359_08490).
* 5-Phosphoribosylamine <=> 5-Phospho-alpha-D-ribose 1-diphosphate. 5-Phosphoribosylamine + Diphosphate + L-Glutamate <=> L-Glutamine + 5-Phospho-alpha-D-ribose 1-diphosphate + H2O (R01072, EC 2.4.2.14). Catalysed by amidophosphoribosyltransferase: EG359_02870.
* L-Leucine <=> 4-Methyl-2-oxopentanoate. L-Leucine + 2-Oxoglutarate <=> 4-Methyl-2-oxopentanoate + L-Glutamate (R01090, EC 2.6.1.42). Catalysed by branched-chain amino acid aminotransferase: EG359_01305, ilvE.
* beta-D-Glucose <=> beta-D-Glucose 6-phosphate. ATP + beta-D-Glucose <=> ADP + beta-D-Glucose 6-phosphate (R01600, EC 2.7.1.2). Catalysed by glucokinase: EG359_21130; glucokinase: EG359_14140.
* alpha-D-Glucose <=> alpha-D-Glucose 6-phosphate. ATP + alpha-D-Glucose <=> ADP + alpha-D-Glucose 6-phosphate (R01786, EC 2.7.1.2). Catalysed by glucokinase: EG359_21130; glucokinase: EG359_14140.
* N-Acetylornithine <=> N-Acetyl-L-glutamate 5-semialdehyde. N-Acetylornithine + 2-Oxoglutarate <=> N-Acetyl-L-glutamate 5-semialdehyde + L-Glutamate (R02283, EC 2.6.1.11). Catalysed by acetylornithine/N-succinyldiaminopimelate aminotransferase: EG359_00425, EG359_09915.
* Prunasin <=> Mandelonitrile. Prunasin + H2O <=> Mandelonitrile + D-Glucose (R02558, EC 3.2.1.21). Catalysed by beta-glucosidase: bglX, EG359_07440.
* Prunasin <=> Amygdalin. Prunasin + D-Glucose <=> Amygdalin + H2O (R02985, EC 3.2.1.21). Catalysed by beta-glucosidase: bglX, EG359_07440.
* (S)-3-Hydroxybutanoyl-CoA <=> Crotonoyl-CoA. (S)-3-Hydroxybutanoyl-CoA <=> Crotonoyl-CoA + H2O (R03026, EC 4.2.1.150). Catalysed by short-chain-enoyl-CoA hydratase: EG359_13280.
* 5-Phosphoribosylamine <=> 5'-Phosphoribosylglycinamide. ATP + 5-Phosphoribosylamine + Glycine <=> ADP + Orthophosphate + 5'-Phosphoribosylglycinamide (R04144, EC 6.3.4.13). Catalysed by phosphoribosylamine---glycine ligase: purD (EG359_00140).
* 5'-Phosphoribosylglycinamide <=> 5'-Phosphoribosyl-N-formylglycinamide. 10-Formyltetrahydrofolate + 5'-Phosphoribosylglycinamide <=> Tetrahydrofolate + 5'-Phosphoribosyl-N-formylglycinamide (R04325, EC 2.1.2.2). Catalysed by phosphoribosylglycinamide formyltransferase 1: purN (EG359_00130).
* 5'-Phosphoribosyl-N-formylglycinamide <=> 2-(Formamido)-N1-(5'-phosphoribosyl)acetamidine. ATP + 5'-Phosphoribosyl-N-formylglycinamide + L-Glutamine + H2O <=> ADP + Orthophosphate + 2-(Formamido)-N1-(5'-phosphoribosyl)acetamidine + L-Glutamate (R04463, EC 6.3.5.3). Catalysed by phosphoribosylformylglycinamidine synthase: EG359_05490.
* 2-(Formamido)-N1-(5'-phosphoribosyl)acetamidine <=> Aminoimidazole ribotide. ATP + 2-(Formamido)-N1-(5'-phosphoribosyl)acetamidine <=> ADP + Orthophosphate + Aminoimidazole ribotide (R04208, EC 6.3.3.1). Catalysed by phosphoribosylformylglycinamidine cyclo-ligase: EG359_00125.
* Aminoimidazole ribotide <=> 5-Carboxyamino-1-(5-phospho-D-ribosyl)imidazole. ATP + Aminoimidazole ribotide + HCO3- <=> ADP + Orthophosphate + 5-Carboxyamino-1-(5-phospho-D-ribosyl)imidazole (R07404, EC 6.3.4.18). Catalysed by 5-(carboxyamino)imidazole ribonucleotide synthase: EG359_08065.
* 5-Carboxyamino-1-(5-phospho-D-ribosyl)imidazole <=> 1-(5-Phospho-D-ribosyl)-5-amino-4-imidazolecarboxylate (R07405, EC 5.4.99.18). Catalysed by 5-(carboxyamino)imidazole ribonucleotide mutase: purE (EG359_08040).
* 1-(5-Phospho-D-ribosyl)-5-amino-4-imidazolecarboxylate <=> 1-(5'-Phosphoribosyl)-5-amino-4-(N-succinocarboxamide)-imidazole. ATP + 1-(5-Phospho-D-ribosyl)-5-amino-4-imidazolecarboxylate + L-Aspartate <=> ADP + Orthophosphate + 1-(5'-Phosphoribosyl)-5-amino-4-(N-succinocarboxamide)-imidazole (R04591, EC 6.3.2.6). Catalysed by phosphoribosylaminoimidazole-succinocarboxamide synthase: EG359_02865.
* 1-(5'-Phosphoribosyl)-5-amino-4-(N-succinocarboxamide)-imidazole <=> 1-(5'-Phosphoribosyl)-5-amino-4-imidazolecarboxamide. 1-(5'-Phosphoribosyl)-5-amino-4-(N-succinocarboxamide)-imidazole <=> Fumarate + 1-(5'-Phosphoribosyl)-5-amino-4-imidazolecarboxamide (R04559, EC 4.3.2.2). Catalysed by adenylosuccinate lyase: EG359_05505.
* 1-(5'-Phosphoribosyl)-5-amino-4-imidazolecarboxamide <=> 1-(5'-Phosphoribosyl)-5-formamido-4-imidazolecarboxamide. 10-Formyltetrahydrofolate + 1-(5'-Phosphoribosyl)-5-amino-4-imidazolecarboxamide <=> Tetrahydrofolate + 1-(5'-Phosphoribosyl)-5-formamido-4-imidazolecarboxamide (R04560, EC 2.1.2.3). Catalysed by phosphoribosylaminoimidazolecarboxamide formyltransferase / IMP cyclohydrolase: purH.
* 2-Octaprenyl-6-methoxy-1,4-benzoquinone <=> 2-Octaprenyl-3-methyl-6-methoxy-1,4-benzoquinone. 2-Octaprenyl-6-methoxy-1,4-benzoquinone + S-Adenosyl-L-methionine <=> 2-Octaprenyl-3-methyl-6-methoxy-1,4-benzoquinone + S-Adenosyl-L-homocysteine (R04990). Catalysed by demethylmenaquinone methyltransferase / 2-methoxy-6-polyprenyl-1,4-benzoquinol methylase: ubiE.
* D-Fructose <=> D-Fructose 6-phosphate. ATP + D-Fructose <=> ADP + D-Fructose 6-phosphate (R00760, EC 2.7.1.4). Catalysed by fructokinase: EG359_04975.
* (S)-3-Methyl-2-oxopentanoic acid + Enzyme N6-(lipoyl)lysine <=> [Dihydrolipoyllysine-residue (2-methylpropanoyl)transferase] S-(2-methylbutanoyl)dihydrolipoyllysine + CO2 (R04225, EC 1.2.4.4). Catalysed by 2-oxoisovalerate dehydrogenase E1 component: EG359_21545.
* Prephytoene diphosphate <=> all-trans-Phytoene + Diphosphate (R07270, EC 2.5.1.32). Catalysed by 15-cis-phytoene synthase: EG359_04960.
* Enzyme N6-(dihydrolipoyl)lysine + NAD+ <=> Enzyme N6-(lipoyl)lysine + NADH + H+ (R07618, EC 1.8.1.4). Catalysed by dihydrolipoyl dehydrogenase: lpdA.

Name of this pathway: Biosynthesis of secondary metabolites - Chryseobacterium joostei
KEGG pathway cjt01110

## Modules complete in this genome
* Valine/isoleucine biosynthesis, pyruvate => valine / 2-oxobutanoate => isoleucine (M00019)
* Cysteine biosynthesis, serine => cysteine (M00021)
* Tryptophan biosynthesis, chorismate => tryptophan (M00023)
* C10-C20 isoprenoid biosynthesis, bacteria (M00364)
* Histidine biosynthesis, PRPP => histidine (M00026)
* Glyoxylate cycle (M00012)
* Pantothenate biosynthesis, valine/L-aspartate => pantothenate (M00119)
* Threonine biosynthesis, aspartate => homoserine => threonine (M00018)
* Lycopene biosynthesis, geranylgeranyl-PP => lycopene (M00097)
* Leucine biosynthesis, 2-oxoisovalerate => 2-oxoisocaproate (M00432)
* Siroheme biosynthesis, glutamyl-tRNA => siroheme (M00846)
* dTDP-L-Rha biosynthesis, Glc-1P => dTDP-L-Rha (M00793)
